# Fatty acid metabolism - Paenibacillus polymyxa M1
KEGG pathway ppo01212
Organism: Paenibacillus polymyxa M1 (Prokaryotes > Bacteria > Bacilli > Paenibacillus)
Projected from a reference pathway through KEGG orthologs, so not all of it need apply to this organism.
Class: Pathway map

## Fatty acid biosynthesis, elongation (module M00083, complete in this genome)
1. Acetyl-[acyl-carrier protein] + Malonyl-[acyl-carrier protein] => Acetoacetyl-[acp]. Acetyl-[acyl-carrier protein] + Malonyl-[acyl-carrier protein] <=> Acetoacetyl-[acp] + CO2 + Acyl-carrier protein (R04355, EC 2.3.1.179). Catalysed by 3-oxoacyl-[acyl-carrier-protein] synthase II: fabF1 (PPM_0076), fabFB (PPM_1748), fabF3 (PPM_1849).
2. Acetoacetyl-[acp] => (3R)-3-Hydroxybutanoyl-[acyl-carrier protein]. (3R)-3-Hydroxybutanoyl-[acyl-carrier protein] + NADP+ <=> Acetoacetyl-[acp] + NADPH + H+ (R04533, EC 1.1.1.100). Catalysed by 3-oxoacyl-[acyl-carrier protein] reductase: scd (PPM_0849), fabG5 (PPM_1847), fabG7 (PPM_1954), M1_2611 (PPM_2312), fabG1 (PPM_2558), fabG11 (PPM_4107), fabG13 (PPM_4739), fabG15 (PPM_4930), M1_5384 (PPM_4935).
3. (3R)-3-Hydroxybutanoyl-[acyl-carrier protein] => But-2-enoyl-[acyl-carrier protein]. (3R)-3-Hydroxybutanoyl-[acyl-carrier protein] <=> But-2-enoyl-[acyl-carrier protein] + H2O (R04428, EC 4.2.1.59). Catalysed by 3-hydroxyacyl-[acyl-carrier-protein] dehydratase: fabZ1 (PPM_0077), fabZ3 (PPM_4604).
4. But-2-enoyl-[acyl-carrier protein] => Butyryl-[acp]. Butyryl-[acp] + NAD+ <=> But-2-enoyl-[acyl-carrier protein] + NADH + H+ (R04429, EC 1.3.1.9). Catalysed by enoyl-[acyl-carrier protein] reductase I: fabI (PPM_0072); enoyl-[acyl-carrier protein] reductase / trans-2-enoyl-CoA reductase (NAD+): M1_1918 (PPM_1661), M1_4127 (PPM_3737). Alternatively: Butyryl-[acp] + NADP+ <=> But-2-enoyl-[acyl-carrier protein] + NADPH + H+ (R04430, EC 1.3.1.10). Catalysed by enoyl-[acyl-carrier protein] reductase I: fabI.
5. Butyryl-[acp] + Malonyl-[acyl-carrier protein] => 3-Oxohexanoyl-[acp]. Butyryl-[acp] + Malonyl-[acyl-carrier protein] <=> 3-Oxohexanoyl-[acp] + CO2 + Acyl-carrier protein (R04952, EC 2.3.1.179). Catalysed by 3-oxoacyl-[acyl-carrier-protein] synthase II: fabF1, fabFB, fabF3.
6. 3-Oxohexanoyl-[acp] => (3R)-3-Hydroxyhexanoyl-[acyl-carrier protein]. (3R)-3-Hydroxyhexanoyl-[acyl-carrier protein] + NADP+ <=> 3-Oxohexanoyl-[acp] + NADPH + H+ (R04953, EC 1.1.1.100). Catalysed by 3-oxoacyl-[acyl-carrier protein] reductase: scd, fabG5, fabG7, M1_2611, fabG1, fabG11, fabG13, fabG15, M1_5384.
7. (3R)-3-Hydroxyhexanoyl-[acyl-carrier protein] => trans-Hex-2-enoyl-[acp]. (3R)-3-Hydroxyhexanoyl-[acyl-carrier protein] <=> trans-Hex-2-enoyl-[acp] + H2O (R04954, EC 4.2.1.59). Catalysed by 3-hydroxyacyl-[acyl-carrier-protein] dehydratase: fabZ1, fabZ3.
8. trans-Hex-2-enoyl-[acp] => Hexanoyl-[acp]. Hexanoyl-[acp] + NAD+ <=> trans-Hex-2-enoyl-[acp] + NADH + H+ (R04955, EC 1.3.1.9). Catalysed by enoyl-[acyl-carrier protein] reductase I: fabI; enoyl-[acyl-carrier protein] reductase / trans-2-enoyl-CoA reductase (NAD+): M1_1918, M1_4127. Alternatively: Hexanoyl-[acp] + NADP+ <=> trans-Hex-2-enoyl-[acp] + NADPH + H+ (R04956, EC 1.3.1.10). Catalysed by enoyl-[acyl-carrier protein] reductase I: fabI.
9. Hexanoyl-[acp] + Malonyl-[acyl-carrier protein] => 3-Oxooctanoyl-[acp]. Hexanoyl-[acp] + Malonyl-[acyl-carrier protein] <=> 3-Oxooctanoyl-[acp] + CO2 + Acyl-carrier protein (R04957, EC 2.3.1.179). Catalysed by 3-oxoacyl-[acyl-carrier-protein] synthase II: fabF1, fabFB, fabF3.
10. 3-Oxooctanoyl-[acp] => (3R)-3-Hydroxyoctanoyl-[acyl-carrier protein]. (3R)-3-Hydroxyoctanoyl-[acyl-carrier protein] + NADP+ <=> 3-Oxooctanoyl-[acp] + NADPH + H+ (R04536, EC 1.1.1.100). Catalysed by 3-oxoacyl-[acyl-carrier protein] reductase: scd, fabG5, fabG7, M1_2611, fabG1, fabG11, fabG13, fabG15, M1_5384.
11. (3R)-3-Hydroxyoctanoyl-[acyl-carrier protein] => trans-Oct-2-enoyl-[acp]. (3R)-3-Hydroxyoctanoyl-[acyl-carrier protein] <=> trans-Oct-2-enoyl-[acp] + H2O (R04537, EC 4.2.1.59). Catalysed by 3-hydroxyacyl-[acyl-carrier-protein] dehydratase: fabZ1, fabZ3.
12. trans-Oct-2-enoyl-[acp] => Octanoyl-[acp]. Octanoyl-[acp] + NAD+ <=> trans-Oct-2-enoyl-[acp] + NADH + H+ (R04958, EC 1.3.1.9). Catalysed by enoyl-[acyl-carrier protein] reductase I: fabI; enoyl-[acyl-carrier protein] reductase / trans-2-enoyl-CoA reductase (NAD+): M1_1918, M1_4127. Alternatively: Octanoyl-[acp] + NADP+ <=> trans-Oct-2-enoyl-[acp] + NADPH + H+ (R04959, EC 1.3.1.10). Catalysed by enoyl-[acyl-carrier protein] reductase I: fabI.
13. Octanoyl-[acp] + Malonyl-[acyl-carrier protein] => 3-Oxodecanoyl-[acp]. Octanoyl-[acp] + Malonyl-[acyl-carrier protein] <=> 3-Oxodecanoyl-[acp] + CO2 + Acyl-carrier protein (R04960, EC 2.3.1.179). Catalysed by 3-oxoacyl-[acyl-carrier-protein] synthase II: fabF1, fabFB, fabF3.
14. 3-Oxodecanoyl-[acp] => (3R)-3-Hydroxydecanoyl-[acyl-carrier protein]. (3R)-3-Hydroxydecanoyl-[acyl-carrier protein] + NADP+ <=> 3-Oxodecanoyl-[acp] + NADPH (R04534, EC 1.1.1.100). Catalysed by 3-oxoacyl-[acyl-carrier protein] reductase: scd, fabG5, fabG7, M1_2611, fabG1, fabG11, fabG13, fabG15, M1_5384.
15. (3R)-3-Hydroxydecanoyl-[acyl-carrier protein] => trans-Dec-2-enoyl-[acp]. (3R)-3-Hydroxydecanoyl-[acyl-carrier protein] <=> trans-Dec-2-enoyl-[acp] + H2O (R04535, EC 4.2.1.59). Catalysed by 3-hydroxyacyl-[acyl-carrier-protein] dehydratase: fabZ1, fabZ3.
16. trans-Dec-2-enoyl-[acp] => Decanoyl-[acp]. Decanoyl-[acp] + NAD+ <=> trans-Dec-2-enoyl-[acp] + NADH + H+ (R04961, EC 1.3.1.9). Catalysed by enoyl-[acyl-carrier protein] reductase I: fabI; enoyl-[acyl-carrier protein] reductase / trans-2-enoyl-CoA reductase (NAD+): M1_1918, M1_4127. Alternatively: Decanoyl-[acp] + NADP+ <=> trans-Dec-2-enoyl-[acp] + NADPH + H+ (R04962, EC 1.3.1.10). Catalysed by enoyl-[acyl-carrier protein] reductase I: fabI.
17. Decanoyl-[acp] + Malonyl-[acyl-carrier protein] => 3-Oxododecanoyl-[acp]. Decanoyl-[acp] + Malonyl-[acyl-carrier protein] <=> 3-Oxododecanoyl-[acp] + CO2 + Acyl-carrier protein (R04963, EC 2.3.1.179). Catalysed by 3-oxoacyl-[acyl-carrier-protein] synthase II: fabF1, fabFB, fabF3.
18. 3-Oxododecanoyl-[acp] => (3R)-3-Hydroxydodecanoyl-[acyl-carrier protein]. (3R)-3-Hydroxydodecanoyl-[acyl-carrier protein] + NADP+ <=> 3-Oxododecanoyl-[acp] + NADPH + H+ (R04964, EC 1.1.1.100). Catalysed by 3-oxoacyl-[acyl-carrier protein] reductase: scd, fabG5, fabG7, M1_2611, fabG1, fabG11, fabG13, fabG15, M1_5384.
19. (3R)-3-Hydroxydodecanoyl-[acyl-carrier protein] => trans-Dodec-2-enoyl-[acp]. (3R)-3-Hydroxydodecanoyl-[acyl-carrier protein] <=> trans-Dodec-2-enoyl-[acp] + H2O (R04965, EC 4.2.1.59). Catalysed by 3-hydroxyacyl-[acyl-carrier-protein] dehydratase: fabZ1, fabZ3.
20. trans-Dodec-2-enoyl-[acp] => Dodecanoyl-[acyl-carrier protein]. Dodecanoyl-[acyl-carrier protein] + NAD+ <=> trans-Dodec-2-enoyl-[acp] + NADH + H+ (R04724, EC 1.3.1.9). Catalysed by enoyl-[acyl-carrier protein] reductase I: fabI; enoyl-[acyl-carrier protein] reductase / trans-2-enoyl-CoA reductase (NAD+): M1_1918, M1_4127. Alternatively: Dodecanoyl-[acyl-carrier protein] + NADP+ <=> trans-Dodec-2-enoyl-[acp] + NADPH + H+ (R04725, EC 1.3.1.10). Catalysed by enoyl-[acyl-carrier protein] reductase I: fabI.
21. Dodecanoyl-[acyl-carrier protein] + Malonyl-[acyl-carrier protein] => 3-Oxotetradecanoyl-[acp]. Dodecanoyl-[acyl-carrier protein] + Malonyl-[acyl-carrier protein] <=> 3-Oxotetradecanoyl-[acp] + CO2 + Acyl-carrier protein (R04726, EC 2.3.1.179). Catalysed by 3-oxoacyl-[acyl-carrier-protein] synthase II: fabF1, fabFB, fabF3.
22. 3-Oxotetradecanoyl-[acp] => (3R)-3-Hydroxytetradecanoyl-[acyl-carrier protein]. (3R)-3-Hydroxytetradecanoyl-[acyl-carrier protein] + NADP+ <=> 3-Oxotetradecanoyl-[acp] + NADPH + H+ (R04566, EC 1.1.1.100). Catalysed by 3-oxoacyl-[acyl-carrier protein] reductase: scd, fabG5, fabG7, M1_2611, fabG1, fabG11, fabG13, fabG15, M1_5384.
23. (3R)-3-Hydroxytetradecanoyl-[acyl-carrier protein] => trans-Tetradec-2-enoyl-[acp]. (3R)-3-Hydroxytetradecanoyl-[acyl-carrier protein] <=> trans-Tetradec-2-enoyl-[acp] + H2O (R04568, EC 4.2.1.59). Catalysed by 3-hydroxyacyl-[acyl-carrier-protein] dehydratase: fabZ1, fabZ3.
24. trans-Tetradec-2-enoyl-[acp] => Tetradecanoyl-[acp]. Tetradecanoyl-[acp] + NAD+ <=> trans-Tetradec-2-enoyl-[acp] + NADH + H+ (R04966, EC 1.3.1.9). Catalysed by enoyl-[acyl-carrier protein] reductase I: fabI; enoyl-[acyl-carrier protein] reductase / trans-2-enoyl-CoA reductase (NAD+): M1_1918, M1_4127. Alternatively: Tetradecanoyl-[acp] + NADP+ <=> trans-Tetradec-2-enoyl-[acp] + NADPH + H+ (R04967, EC 1.3.1.10). Catalysed by enoyl-[acyl-carrier protein] reductase I: fabI.
25. Tetradecanoyl-[acp] + Malonyl-[acyl-carrier protein] => 3-Oxohexadecanoyl-[acp]. Tetradecanoyl-[acp] + Malonyl-[acyl-carrier protein] <=> 3-Oxohexadecanoyl-[acp] + CO2 + Acyl-carrier protein (R04968, EC 2.3.1.179). Catalysed by 3-oxoacyl-[acyl-carrier-protein] synthase II: fabF1, fabFB, fabF3.
26. 3-Oxohexadecanoyl-[acp] => (3R)-3-Hydroxypalmitoyl-[acyl-carrier protein]. (3R)-3-Hydroxypalmitoyl-[acyl-carrier protein] + NADP+ <=> 3-Oxohexadecanoyl-[acp] + NADPH + H+ (R04543, EC 1.1.1.100). Catalysed by 3-oxoacyl-[acyl-carrier protein] reductase: scd, fabG5, fabG7, M1_2611, fabG1, fabG11, fabG13, fabG15, M1_5384.
27. (3R)-3-Hydroxypalmitoyl-[acyl-carrier protein] => trans-Hexadec-2-enoyl-[acp]. (3R)-3-Hydroxypalmitoyl-[acyl-carrier protein] <=> trans-Hexadec-2-enoyl-[acp] + H2O (R04544, EC 4.2.1.59). Catalysed by 3-hydroxyacyl-[acyl-carrier-protein] dehydratase: fabZ1, fabZ3.
28. trans-Hexadec-2-enoyl-[acp] => Hexadecanoyl-[acp]. Hexadecanoyl-[acp] + NAD+ <=> trans-Hexadec-2-enoyl-[acp] + NADH + H+ (R04969, EC 1.3.1.9). Catalysed by enoyl-[acyl-carrier protein] reductase I: fabI; enoyl-[acyl-carrier protein] reductase / trans-2-enoyl-CoA reductase (NAD+): M1_1918, M1_4127. Alternatively: Hexadecanoyl-[acp] + NADP+ <=> trans-Hexadec-2-enoyl-[acp] + NADPH + H+ (R04970, EC 1.3.1.10). Catalysed by enoyl-[acyl-carrier protein] reductase I: fabI.

## Fatty acid biosynthesis, initiation (module M00082, complete in this genome)
1. Acetyl-CoA => Malonyl-CoA. ATP + Acetyl-CoA + HCO3- <=> ADP + Orthophosphate + Malonyl-CoA (R00742, EC 6.4.1.2). Catalysed by acetyl-CoA carboxylase, biotin carboxylase subunit: accC (PPM_3036); acetyl-CoA carboxylase carboxyl transferase subunit alpha: accA (PPM_1563); acetyl-CoA carboxylase carboxyl transferase subunit beta: accD (PPM_1562); acetyl-CoA carboxylase biotin carboxyl carrier protein: accB (PPM_3037).
2. Malonyl-CoA => Malonyl-[acyl-carrier protein]. Malonyl-CoA + Acyl-carrier protein <=> CoA + Malonyl-[acyl-carrier protein] (R01626, EC 2.3.1.39). Catalysed by [acyl-carrier-protein] S-malonyltransferase: fabD1 (PPM_0913), fabD3 (PPM_1846), fabD5 (PPM_2386).
3. From the substrate of step 1: Acetyl-CoA => Acetyl-[acyl-carrier protein]. Reaction R01624. No gene is listed for this step.
4. Acetyl-[acyl-carrier protein] + Malonyl-[acyl-carrier protein] => Acetoacetyl-[acp]. Reaction R04355 (fabF1, fabFB, fabF3), as in step 1 of module M00083.
Alternative to steps 3-4: Acetyl-CoA + Malonyl-[acyl-carrier protein] => Acetoacetyl-[acp]. Acetyl-CoA + Malonyl-[acyl-carrier protein] <=> Acetoacetyl-[acp] + CoA + CO2 (R10707, EC 2.3.1.180). Catalysed by 3-oxoacyl-[acyl-carrier-protein] synthase III: fabH1 (PPM_0778), fabH3 (PPM_1845), fabH5 (PPM_3241).

## Further reactions
3-Oxohexanoyl-CoA <=> Butanoyl-CoA + Acetyl-CoA. Acetyl-CoA + Butanoyl-CoA <=> CoA + 3-Oxohexanoyl-CoA (R01177, EC 2.3.1.9). Catalysed by acetyl-CoA C-acetyltransferase: atoB (PPM_1146).
Acetoacetyl-CoA <=> Acetyl-CoA. 2 Acetyl-CoA <=> CoA + Acetoacetyl-CoA (R00238, EC 2.3.1.9). Catalysed by acetyl-CoA C-acetyltransferase: atoB.
Hexadecanoic acid => Palmitoyl-CoA. ATP + Hexadecanoic acid + CoA <=> AMP + Palmitoyl-CoA + Diphosphate (R01280, EC 6.2.1.3). Catalysed by long-chain-fatty-acid---CoA ligase: fecS (PPM_0073).
Hexadecanoyl-[acp] => 3-Oxostearoyl-[acp]. Hexadecanoyl-[acp] + Malonyl-[acyl-carrier protein] <=> 3-Oxostearoyl-[acp] + Acyl-carrier protein + CO2 (R07762, EC 2.3.1.179). Catalysed by 3-oxoacyl-[acyl-carrier-protein] synthase II: fabF1, fabFB, fabF3.
3-Oxostearoyl-[acp] => (3R)-3-Hydroxyoctadecanoyl-[acyl-carrier protein]. 3-Oxostearoyl-[acp] + NADPH + H+ <=> (3R)-3-Hydroxyoctadecanoyl-[acyl-carrier protein] + NADP+ (R07763, EC 1.1.1.100). Catalysed by 3-oxoacyl-[acyl-carrier protein] reductase: scd, fabG5, fabG7, M1_2611, fabG1, fabG11, fabG13, fabG15, M1_5384.
(3R)-3-Hydroxyoctadecanoyl-[acyl-carrier protein] => (2E)-Octadecenoyl-[acp]. (3R)-3-Hydroxyoctadecanoyl-[acyl-carrier protein] <=> (2E)-Octadecenoyl-[acp] + H2O (R07764, EC 2.3.1.-, 4.2.1.-). Catalysed by 3-hydroxyacyl-[acyl-carrier-protein] dehydratase: fabZ1, fabZ3.
(2E)-Octadecenoyl-[acp] => Octadecanoyl-[acyl-carrier protein]. (2E)-Octadecenoyl-[acp] + NADH + H+ <=> Octadecanoyl-[acyl-carrier protein] + NAD+ (R07765, EC 1.3.1.9). Catalysed by enoyl-[acyl-carrier protein] reductase I: fabI.

## Modules complete in this genome
beta-Oxidation, acyl-CoA synthesis (M00086)
Fatty acid biosynthesis, initiation (M00082)
Fatty acid biosynthesis, elongation (M00083)

## Related pathways
Citrate cycle (TCA cycle)
